glycine cleavage in an organism or community that the file does not name
Subsystem of GCA_000165735.1 (dienerlab/2026_strain_course), a genome-scale metabolic model of an organism or community that the file does not name. It holds 7 reactions and 1 gene.

- Pyruvate + NAD + CoA → CO2 + NADH + Acetyl-CoA in the cytosol. pyruvate:NAD+ 2-oxidoreductase (CoA-acetylating) (EC 1.8.1.4), no gene assigned. KEGG R00209; MetaNetX MNXR102425.
- NAD + Glycine + Tetrahydrofolate → CO2 + NADH + NH3 + 5-10-Methylenetetrahydrofolate in the cytosol. glycine synthase (EC 1.8.1.4), no gene assigned. KEGG R01221; MetaNetX MNXR100330.
- NAD + Dihydrolipoamide ⇌ H+ + NADH + Lipoamide in the cytosol. Dihydrolipoamide:NAD+ oxidoreductase (EC 1.8.1.4), encoded by GL538208_1_358. KEGG R01698; MetaNetX MNXR100066.
- H+ + NAD + CoA + 2-Oxoadipate → CO2 + NADH + Glutaryl-CoA in the cytosol. 2-oxoadipate dehydrogenase complex (EC 1.8.1.4), encoded by GL538208_1_358. KEGG R01933; MetaNetX MNXR94818.
- NAD + Dihydrolipolprotein ⇌ H+ + NADH + Lipoylprotein in the cytosol. dihydrolipoylprotein:NAD+ oxidoreductase (EC 1.8.1.4), encoded by GL538208_1_358. KEGG R03815; MetaNetX MNXR100069.
- NAD + CoA + 2-Oxoglutarate → CO2 + NADH + Succinyl-CoA in the cytosol. 2-Oxoglutarate dehydrogenase complex (EC 1.8.1.4), encoded by GL538208_1_358. KEGG R08549; MetaNetX MNXR95655.
- NAD + Dihydrolipoamide-E ⇌ H+ + NADH + Enzyme N6-(lipoyl)lysine in the cytosol. enzyme N6-(dihydrolipoyl)lysine:NAD+ oxidoreductase (EC 1.8.1.4), encoded by GL538208_1_358.